2-Oxocarboxylic acid metabolism - Methanosarcina sp. WH1
KEGG pathway mef01210
Organism: Methanosarcina sp. WH1 (Prokaryotes > Archaea > Methanobacteriota > Methanosarcina)
The steps and any description are KEGG's general ones. This genome's genes are matched to them by orthology.
Class: Pathway map

[2-Oxocarboxylic acid chain extension, 2-oxoglutarate => 2-oxoadipate => 2-oxopimelate => 2-oxosuberate (module M00608, complete in this genome)]
Step 1: 2-Oxoglutarate + Acetyl-CoA => (R)-2-Hydroxybutane-1,2,4-tricarboxylate. Acetyl-CoA + H2O + 2-Oxoglutarate <=> (R)-2-Hydroxybutane-1,2,4-tricarboxylate + CoA (R00271, EC 2.3.3.14). Catalysed by methanogen homocitrate synthase: MSWH1_1527.
Step 2: (R)-2-Hydroxybutane-1,2,4-tricarboxylate => (Z)-But-1-ene-1,2,4-tricarboxylate. (R)-2-Hydroxybutane-1,2,4-tricarboxylate <=> (Z)-But-1-ene-1,2,4-tricarboxylate + H2O (R03444, EC 4.2.1.114). Catalysed by methanogen homoaconitase large subunit: MSWH1_0957; methanogen homoaconitase small subunit: MSWH1_0826.
Step 3: (Z)-But-1-ene-1,2,4-tricarboxylate => Homoisocitrate. Homoisocitrate <=> (Z)-But-1-ene-1,2,4-tricarboxylate + H2O (R04371, EC 4.2.1.114). Catalysed by methanogen homoaconitase large subunit: MSWH1_0957; methanogen homoaconitase small subunit: MSWH1_0826.
  Alternative to steps 2-3: (R)-2-Hydroxybutane-1,2,4-tricarboxylate <=> Homoisocitrate (R09720, EC 4.2.1.114). Catalysed by methanogen homoaconitase large subunit: MSWH1_0957; methanogen homoaconitase small subunit: MSWH1_0826.
Step 4: Homoisocitrate => 2-Oxoadipate. Homoisocitrate + NAD+ <=> 2-Oxoadipate + CO2 + NADH + H+ (R01934, EC 1.1.1.87). Catalysed by methanogen homoisocitrate dehydrogenase: MSWH1_0829.
Step 5: 2-Oxoadipate + Acetyl-CoA => (R)-(Homo)2-citrate. 2-Oxoadipate + Acetyl-CoA + H2O <=> (R)-(Homo)2-citrate + CoA (R08331, EC 2.3.3.-). Catalysed by methanogen homocitrate synthase: MSWH1_1527.
Step 6: (R)-(Homo)2-citrate => cis-(Homo)2-aconitate. (R)-(Homo)2-citrate <=> cis-(Homo)2-aconitate + H2O (R10392, EC 4.2.1.114). Catalysed by methanogen homoaconitase large subunit: MSWH1_0957; methanogen homoaconitase small subunit: MSWH1_0826.
Step 7: cis-(Homo)2-aconitate => (-)-threo-Iso(homo)2-citrate. cis-(Homo)2-aconitate + H2O <=> (-)-threo-Iso(homo)2-citrate (R10393, EC 4.2.1.114). Catalysed by methanogen homoaconitase large subunit: MSWH1_0957; methanogen homoaconitase small subunit: MSWH1_0826.
  Alternative to steps 6-7: (R)-(Homo)2-citrate <=> (-)-threo-Iso(homo)2-citrate (R10391, EC 4.2.1.114). Catalysed by methanogen homoaconitase large subunit: MSWH1_0957; methanogen homoaconitase small subunit: MSWH1_0826.
Step 8: (-)-threo-Iso(homo)2-citrate => 2-Oxopimelate. (-)-threo-Iso(homo)2-citrate + NAD+ <=> 2-Oxopimelate + CO2 + NADH + H+ (R08214, EC 1.1.1.-). Catalysed by methanogen homoisocitrate dehydrogenase: MSWH1_0829.
Step 9: 2-Oxopimelate + Acetyl-CoA => (R)-(Homo)3-citrate. 2-Oxopimelate + Acetyl-CoA + H2O <=> (R)-(Homo)3-citrate + CoA (R08332, EC 2.3.3.-). Catalysed by methanogen homocitrate synthase: MSWH1_1527.
Step 10: (R)-(Homo)3-citrate => cis-(Homo)3-aconitate. (R)-(Homo)3-citrate <=> cis-(Homo)3-aconitate + H2O (R10395, EC 4.2.1.114). Catalysed by methanogen homoaconitase large subunit: MSWH1_0957; methanogen homoaconitase small subunit: MSWH1_0826.
Step 11: cis-(Homo)3-aconitate => (-)-threo-Iso(homo)3-citrate. cis-(Homo)3-aconitate + H2O <=> (-)-threo-Iso(homo)3-citrate (R10396, EC 4.2.1.114). Catalysed by methanogen homoaconitase large subunit: MSWH1_0957; methanogen homoaconitase small subunit: MSWH1_0826.
  Alternative to steps 10-11: (R)-(Homo)3-citrate <=> (-)-threo-Iso(homo)3-citrate (R10394, EC 4.2.1.114). Catalysed by methanogen homoaconitase large subunit: MSWH1_0957; methanogen homoaconitase small subunit: MSWH1_0826.
Step 12: (-)-threo-Iso(homo)3-citrate => 2-Oxosuberate. (-)-threo-Iso(homo)3-citrate + NAD+ <=> 2-Oxosuberate + CO2 + NADH + H+ (R08215, EC 1.1.1.-). Catalysed by methanogen homoisocitrate dehydrogenase: MSWH1_0829.

[Valine/isoleucine biosynthesis, pyruvate => valine / 2-oxobutanoate => isoleucine (module M00019, complete in this genome)]
Step 1: Pyruvate => (S)-2-Acetolactate. (S)-2-Acetolactate + CO2 <=> 2 Pyruvate (R00226, EC 2.2.1.6). Catalysed by acetolactate synthase I/II/III large subunit: MSWH1_0809, MSWH1_2287; acetolactate synthase I/III small subunit: MSWH1_0810.
Step 2: (S)-2-Acetolactate <=> 3-Hydroxy-3-methyl-2-oxobutanoic acid (R05071, EC 1.1.1.86). Catalysed by ketol-acid reductoisomerase: MSWH1_0811.
Step 3: 3-Hydroxy-3-methyl-2-oxobutanoic acid => (R)-2,3-Dihydroxy-3-methylbutanoate. (R)-2,3-Dihydroxy-3-methylbutanoate + NADP+ <=> 3-Hydroxy-3-methyl-2-oxobutanoic acid + NADPH + H+ (R04440, EC 1.1.1.86). Catalysed by ketol-acid reductoisomerase: MSWH1_0811.
  Alternative to steps 2-3: (S)-2-Acetolactate => (R)-2,3-Dihydroxy-3-methylbutanoate. (R)-2,3-Dihydroxy-3-methylbutanoate + NADP+ <=> (S)-2-Acetolactate + NADPH + H+ (R04439, EC 1.1.1.86). Catalysed by ketol-acid reductoisomerase: MSWH1_0811.
Step 4: (R)-2,3-Dihydroxy-3-methylbutanoate => 3-Methyl-2-oxobutanoic acid. (R)-2,3-Dihydroxy-3-methylbutanoate <=> 3-Methyl-2-oxobutanoic acid + H2O (R04441, EC 4.2.1.9). Catalysed by dihydroxy-acid dehydratase: MSWH1_1165.
Step 5: 3-Methyl-2-oxobutanoic acid <=> L-Valine. L-Valine + 2-Oxoglutarate <=> 3-Methyl-2-oxobutanoic acid + L-Glutamate (R01214, EC 2.6.1.42). Catalysed by branched-chain amino acid aminotransferase: MSWH1_2944.
Step 6: New starting compound: 2-Oxobutanoate => (S)-2-Aceto-2-hydroxybutanoate. Pyruvate + 2-Oxobutanoate <=> (S)-2-Aceto-2-hydroxybutanoate + CO2 (R08648, EC 2.2.1.6). Catalysed by acetolactate synthase I/II/III large subunit: MSWH1_0809, MSWH1_2287; acetolactate synthase I/III small subunit: MSWH1_0810.
Step 7: (S)-2-Aceto-2-hydroxybutanoate <=> (R)-3-Hydroxy-3-methyl-2-oxopentanoate (R05069, EC 1.1.1.86). Catalysed by ketol-acid reductoisomerase: MSWH1_0811.
Step 8: (R)-3-Hydroxy-3-methyl-2-oxopentanoate => (R)-2,3-Dihydroxy-3-methylpentanoate. (R)-2,3-Dihydroxy-3-methylpentanoate + NADP+ <=> (R)-3-Hydroxy-3-methyl-2-oxopentanoate + NADPH + H+ (R05068, EC 1.1.1.86). Catalysed by ketol-acid reductoisomerase: MSWH1_0811.
Step 9: (R)-2,3-Dihydroxy-3-methylpentanoate => (S)-3-Methyl-2-oxopentanoic acid. (R)-2,3-Dihydroxy-3-methylpentanoate <=> (S)-3-Methyl-2-oxopentanoic acid + H2O (R05070, EC 4.2.1.9). Catalysed by dihydroxy-acid dehydratase: MSWH1_1165.
Step 10: (S)-3-Methyl-2-oxopentanoic acid <=> L-Isoleucine. L-Isoleucine + 2-Oxoglutarate <=> (S)-3-Methyl-2-oxopentanoic acid + L-Glutamate (R02199, EC 2.6.1.42). Catalysed by branched-chain amino acid aminotransferase: MSWH1_2944.

[Ornithine biosynthesis, glutamate => ornithine (module M00028, complete in this genome)]
Step 1: L-Glutamate => N-Acetyl-L-glutamate. Acetyl-CoA + L-Glutamate <=> CoA + N-Acetyl-L-glutamate (R00259, EC 2.3.1.1). Catalysed by amino-acid N-acetyltransferase: MSWH1_0166, MSWH1_2931; glutamate N-acetyltransferase / amino-acid N-acetyltransferase: MSWH1_2359.
Step 2: N-Acetyl-L-glutamate => N-Acetyl-L-glutamate 5-phosphate. ATP + N-Acetyl-L-glutamate <=> ADP + N-Acetyl-L-glutamate 5-phosphate (R02649, EC 2.7.2.8). Catalysed by acetylglutamate kinase: MSWH1_0123.
Step 3: N-Acetyl-L-glutamate 5-phosphate => N-Acetyl-L-glutamate 5-semialdehyde. N-Acetyl-L-glutamate 5-semialdehyde + Orthophosphate + NADP+ <=> N-Acetyl-L-glutamate 5-phosphate + NADPH + H+ (R03443, EC 1.2.1.38). Catalysed by N-acetyl-gamma-glutamyl-phosphate reductase: MSWH1_2357.
Step 4: N-Acetyl-L-glutamate 5-semialdehyde => N-Acetylornithine. N-Acetylornithine + 2-Oxoglutarate <=> N-Acetyl-L-glutamate 5-semialdehyde + L-Glutamate (R02283, EC 2.6.1.11). Catalysed by acetylornithine/N-succinyldiaminopimelate aminotransferase: MSWH1_3103.
Step 5: N-Acetylornithine => L-Ornithine. N-Acetylornithine + L-Glutamate <=> L-Ornithine + N-Acetyl-L-glutamate (R02282, EC 2.3.1.35). Catalysed by glutamate N-acetyltransferase / amino-acid N-acetyltransferase: MSWH1_2359.

[Citrate cycle, first carbon oxidation, oxaloacetate => 2-oxoglutarate (module M00010, complete in this genome)]
Step 1: Oxaloacetate + Acetyl-CoA => Citrate. Citrate + CoA <=> Acetyl-CoA + H2O + Oxaloacetate (R00351, EC 2.3.3.1, 2.3.3.3). Catalysed by citrate synthase: MSWH1_0174; citrate (Re)-synthase: MSWH1_2897.
Step 2: Citrate => Isocitrate. Citrate <=> cis-Aconitate + H2O (R01325, EC 4.2.1.3). Catalysed by aconitate hydratase: MSWH1_0175. Then: Isocitrate <=> cis-Aconitate + H2O (R01900, EC 4.2.1.3). Catalysed by aconitate hydratase: MSWH1_0175. Alternatively: Citrate <=> Isocitrate (R01324, EC 4.2.1.3). Catalysed by aconitate hydratase: MSWH1_0175.
Step 3: Isocitrate => 2-Oxoglutarate. Isocitrate + NAD+ <=> 2-Oxoglutarate + CO2 + NADH + H+ (R00709, EC 1.1.1.41). Catalysed by isocitrate dehydrogenase (NAD+): MSWH1_2898.

[Isoleucine biosynthesis, pyruvate => 2-oxobutanoate (module M00535, complete in this genome)]
Step 1: Pyruvate => (R)-2-Methylmalate. Acetyl-CoA + Pyruvate + H2O <=> (R)-2-Methylmalate + CoA (R07399, EC 2.3.3.21). Catalysed by (R)-citramalate synthase: MSWH1_0808.
Step 2: (R)-2-Methylmalate => 2-Methylmaleate. (R)-2-Methylmalate <=> 2-Methylmaleate + H2O (R03896, EC 4.2.1.35). Catalysed by 3-isopropylmalate/(R)-2-methylmalate dehydratase large subunit: MSWH1_2153; 3-isopropylmalate/(R)-2-methylmalate dehydratase small subunit: MSWH1_0139.
Step 3: 2-Methylmaleate => D-erythro-3-Methylmalate. 2-Methylmaleate + H2O <=> D-erythro-3-Methylmalate (R03898, EC 4.2.1.35). Catalysed by 3-isopropylmalate/(R)-2-methylmalate dehydratase large subunit: MSWH1_2153; 3-isopropylmalate/(R)-2-methylmalate dehydratase small subunit: MSWH1_0139.
Step 4: D-erythro-3-Methylmalate => 2-Oxobutanoate. 2-Oxobutanoate + CO2 + NADH + H+ <=> D-erythro-3-Methylmalate + NAD+ (R00994, EC 1.1.1.85). Catalysed by 3-isopropylmalate dehydrogenase: MSWH1_0138.

[Leucine biosynthesis, 2-oxoisovalerate => 2-oxoisocaproate (module M00432, complete in this genome)]
Step 1: 3-Methyl-2-oxobutanoic acid + Acetyl-CoA => alpha-Isopropylmalate. alpha-Isopropylmalate + CoA <=> Acetyl-CoA + 3-Methyl-2-oxobutanoic acid + H2O (R01213, EC 2.3.3.13). Catalysed by 2-isopropylmalate synthase: MSWH1_0033.
Step 2: alpha-Isopropylmalate => (2R,3S)-3-Isopropylmalate. alpha-Isopropylmalate <=> 2-Isopropylmaleate + H2O (R03968, EC 4.2.1.33). Catalysed by 3-isopropylmalate/(R)-2-methylmalate dehydratase large subunit: MSWH1_2153; 3-isopropylmalate/(R)-2-methylmalate dehydratase small subunit: MSWH1_0139. Then: (2R,3S)-3-Isopropylmalate <=> 2-Isopropylmaleate + H2O (R04001, EC 4.2.1.33). Catalysed by 3-isopropylmalate/(R)-2-methylmalate dehydratase large subunit: MSWH1_2153; 3-isopropylmalate/(R)-2-methylmalate dehydratase small subunit: MSWH1_0139.
Step 3: (2R,3S)-3-Isopropylmalate => 4-Methyl-2-oxopentanoate. (2R,3S)-3-Isopropylmalate + NAD+ <=> (2S)-2-Isopropyl-3-oxosuccinate + NADH + H+ (R04426, EC 1.1.1.85). Catalysed by 3-isopropylmalate dehydrogenase: MSWH1_0138. Then: 4-Methyl-2-oxopentanoate + CO2 <=> (2S)-2-Isopropyl-3-oxosuccinate (R01652). Non-enzymatic.

[Further reactions]
  L-Aspartate => 4-Phospho-L-aspartate. ATP + L-Aspartate <=> ADP + 4-Phospho-L-aspartate (R00480, EC 2.7.2.4). Catalysed by aspartate kinase: MSWH1_3090.
  4-Phospho-L-aspartate => L-Aspartate 4-semialdehyde. L-Aspartate 4-semialdehyde + Orthophosphate + NADP+ <=> 4-Phospho-L-aspartate + NADPH + H+ (R02291, EC 1.2.1.11). Catalysed by aspartate-semialdehyde dehydrogenase: MSWH1_0287.
  Links 2-Oxoglutarate + L-Phenylalanine and L-Glutamate + Phenylpyruvate. L-Phenylalanine + 2-Oxoglutarate <=> Phenylpyruvate + L-Glutamate (R00694, EC 2.6.1.1). Catalysed by aspartate aminotransferase: MSWH1_1178, MSWH1_2159.
  Links 2-Oxoglutarate + L-Tyrosine and L-Glutamate + 3-(4-Hydroxyphenyl)pyruvate. L-Tyrosine + 2-Oxoglutarate <=> 3-(4-Hydroxyphenyl)pyruvate + L-Glutamate (R00734, EC 2.6.1.1). Catalysed by aspartate aminotransferase: MSWH1_1178, MSWH1_2159.
  2-Oxoglutarate => Succinyl-CoA. 2 Reduced ferredoxin + Succinyl-CoA + CO2 + 2 H+ <=> 2 Oxidized ferredoxin + 2-Oxoglutarate + CoA (R01197, EC 1.2.7.11, 1.2.7.3). Catalysed by 2-oxoglutarate/2-oxoacid ferredoxin oxidoreductase subunit alpha: MSWH1_0967; 2-oxoglutarate/2-oxoacid ferredoxin oxidoreductase subunit beta: MSWH1_0966.
  Homoisocitrate => Oxaloglutarate. Homoisocitrate + NAD+ <=> Oxaloglutarate + NADH + H+ (R04862, EC 1.1.1.87). Catalysed by methanogen homoisocitrate dehydrogenase: MSWH1_0829.
  Oxaloglutarate => 2-Oxoadipate. Oxaloglutarate <=> 2-Oxoadipate + CO2 (R01936, EC 1.1.1.87). Catalysed by methanogen homoisocitrate dehydrogenase: MSWH1_0829.
  Pyruvate => Acetyl-CoA. 2 Reduced ferredoxin + Acetyl-CoA + CO2 + 2 H+ <=> 2 Oxidized ferredoxin + Pyruvate + CoA (R01196, EC 1.2.7.1, 1.2.7.11). Catalysed by pyruvate ferredoxin oxidoreductase alpha subunit: MSWH1_3171; pyruvate ferredoxin oxidoreductase beta subunit: MSWH1_3172; pyruvate ferredoxin oxidoreductase delta subunit: MSWH1_3170; pyruvate ferredoxin oxidoreductase gamma subunit: MSWH1_3169; 2-oxoglutarate/2-oxoacid ferredoxin oxidoreductase subunit alpha: MSWH1_0967; 2-oxoglutarate/2-oxoacid ferredoxin oxidoreductase subunit beta: MSWH1_0966.
  (S)-2-Acetolactate => (R)-Acetoin. (S)-2-Acetolactate <=> (R)-Acetoin + CO2 (R02948, EC 4.1.1.5). Catalysed by acetolactate decarboxylase: MSWH1_0888.
  3-Methyl-2-oxobutanoic acid => 2-Methylpropanoyl-CoA. 3-Methyl-2-oxobutanoic acid + CoA + 2 Oxidized ferredoxin <=> 2-Methylpropanoyl-CoA + CO2 + 2 Reduced ferredoxin + H+ (R07160, EC 1.2.7.7). Catalysed by 2-oxoisovalerate ferredoxin oxidoreductase alpha subunit: MSWH1_1308; 2-oxoisovalerate ferredoxin oxidoreductase beta subunit: MSWH1_1309; 2-oxoisovalerate ferredoxin oxidoreductase delta subunit: MSWH1_1307.
  2-Oxobutanoate => Propanoyl-CoA. 2 Oxidized ferredoxin + 2-Oxobutanoate + CoA <=> 2 Reduced ferredoxin + Propanoyl-CoA + CO2 + 2 H+ (R01199, EC 1.2.7.1). Catalysed by pyruvate ferredoxin oxidoreductase alpha subunit: MSWH1_3171; pyruvate ferredoxin oxidoreductase beta subunit: MSWH1_3172; pyruvate ferredoxin oxidoreductase delta subunit: MSWH1_3170; pyruvate ferredoxin oxidoreductase gamma subunit: MSWH1_3169.
  2-Oxobutanoate <=> (S)-2-Aminobutanoate. (S)-2-Aminobutanoate + 2-Oxoglutarate <=> 2-Oxobutanoate + L-Glutamate (R10991, EC 2.6.1.42). Catalysed by branched-chain amino acid aminotransferase: MSWH1_2944.
  (S)-3-Methyl-2-oxopentanoic acid => (S)-2-Methylbutanoyl-CoA. (S)-3-Methyl-2-oxopentanoic acid + CoA + 2 Oxidized ferredoxin <=> (S)-2-Methylbutanoyl-CoA + CO2 + 2 Reduced ferredoxin + H+ (R08567, EC 1.2.7.7). Catalysed by 2-oxoisovalerate ferredoxin oxidoreductase alpha subunit: MSWH1_1308; 2-oxoisovalerate ferredoxin oxidoreductase beta subunit: MSWH1_1309; 2-oxoisovalerate ferredoxin oxidoreductase delta subunit: MSWH1_1307.
  Oxaloacetate <=> L-Aspartate. L-Aspartate + 2-Oxoglutarate <=> Oxaloacetate + L-Glutamate (R00355, EC 2.6.1.1). Catalysed by aspartate aminotransferase: MSWH1_1178, MSWH1_2159.
  alpha-Isopropylmalate => (2R,3S)-3-Isopropylmalate. (2R,3S)-3-Isopropylmalate <=> alpha-Isopropylmalate (R10170, EC 4.2.1.33). Catalysed by 3-isopropylmalate/(R)-2-methylmalate dehydratase large subunit: MSWH1_2153; 3-isopropylmalate/(R)-2-methylmalate dehydratase small subunit: MSWH1_0139.
  (2R,3S)-3-Isopropylmalate => 4-Methyl-2-oxopentanoate. (2R,3S)-3-Isopropylmalate + NAD+ <=> 4-Methyl-2-oxopentanoate + CO2 + NADH + H+ (R10052, EC 1.1.1.85). Catalysed by 3-isopropylmalate dehydrogenase: MSWH1_0138.
  4-Methyl-2-oxopentanoate <=> L-Leucine. L-Leucine + 2-Oxoglutarate <=> 4-Methyl-2-oxopentanoate + L-Glutamate (R01090, EC 2.6.1.42). Catalysed by branched-chain amino acid aminotransferase: MSWH1_2944.
  4-Methyl-2-oxopentanoate => 3-Methylbutanoyl-CoA. 4-Methyl-2-oxopentanoate + CoA + 2 Oxidized ferredoxin <=> 3-Methylbutanoyl-CoA + CO2 + 2 Reduced ferredoxin + H+ (R08566, EC 1.2.7.7). Catalysed by 2-oxoisovalerate ferredoxin oxidoreductase alpha subunit: MSWH1_1308; 2-oxoisovalerate ferredoxin oxidoreductase beta subunit: MSWH1_1309; 2-oxoisovalerate ferredoxin oxidoreductase delta subunit: MSWH1_1307.
  2-(2'-Methylthio)ethylmalic acid <=> 3-(2'-Methylthio)ethylmalic acid (R08620, EC 4.2.1.170). Catalysed by 3-isopropylmalate/(R)-2-methylmalate dehydratase large subunit: MSWH1_2153.
  Links 2-Oxo-5-methylthiopentanoic acid and Homomethionine. 2-Oxo-5-methylthiopentanoic acid + L-Amino acid <=> Homomethionine + 2-Oxo acid (R08622, EC 2.6.1.-). Catalysed by branched-chain amino acid aminotransferase: MSWH1_2944.
  2-(3'-Methylthio)propylmalic acid <=> 3-(3'-Methylthio)propylmalic acid (R08624, EC 4.2.1.170). Catalysed by 3-isopropylmalate/(R)-2-methylmalate dehydratase large subunit: MSWH1_2153.
  Links 2-Oxo-6-methylthiohexanoic acid and Dihomomethionine. 2-Oxo-6-methylthiohexanoic acid + L-Amino acid <=> Dihomomethionine + 2-Oxo acid (R08626, EC 2.6.1.-). Catalysed by branched-chain amino acid aminotransferase: MSWH1_2944.
  2-(4'-Methylthio)butylmalic acid <=> 3-(4'-Methylthio)butylmalic acid (R08628, EC 4.2.1.170). Catalysed by 3-isopropylmalate/(R)-2-methylmalate dehydratase large subunit: MSWH1_2153.
  2-(5'-Methylthio)pentylmalic acid <=> 3-(5'-Methylthio)pentylmalic acid (R08634, EC 4.2.1.170). Catalysed by 3-isopropylmalate/(R)-2-methylmalate dehydratase large subunit: MSWH1_2153.
  2-(6'-Methylthio)hexylmalic acid <=> 3-(6'-Methylthio)hexylmalic acid (R08641, EC 4.2.1.170). Catalysed by 3-isopropylmalate/(R)-2-methylmalate dehydratase large subunit: MSWH1_2153.
  2-(7'-Methylthio)heptylmalic acid <=> 3-(7'-Methylthio)heptylmalic acid (R08645, EC 4.2.1.170). Catalysed by 3-isopropylmalate/(R)-2-methylmalate dehydratase large subunit: MSWH1_2153.

[Modules complete in this genome]
  Valine/isoleucine biosynthesis, pyruvate => valine / 2-oxobutanoate => isoleucine (M00019)
  Ornithine biosynthesis, glutamate => ornithine (M00028)
  Citrate cycle, first carbon oxidation, oxaloacetate => 2-oxoglutarate (M00010)
  Isoleucine biosynthesis, pyruvate => 2-oxobutanoate (M00535)
  2-Oxocarboxylic acid chain extension, 2-oxoglutarate => 2-oxoadipate => 2-oxopimelate => 2-oxosuberate (M00608)
  Leucine biosynthesis, 2-oxoisovalerate => 2-oxoisocaproate (M00432)
  Pyruvate oxidation, pyruvate => acetyl-CoA (M00307)
